Cardiolipin Biosynthesis CL(i-13:0/15:0/i-16:0/23:0) (SMP0232856)

Organism: Homo sapiens
Category: Metabolite Pathway / Metabolic

Summary:
Cardiolipin (CL) is an important component of the inner mitochondrial membrane where it constitutes about 20% of the total lipid composition. It is essential for the optimal function of numerous enzymes that are involved in mitochondrial energy metabolism (Wikipedia). Cardiolipin biosynthesis occurs mainly in the mitochondria, but there also exists an alternative synthesis route for CDP-diacylglycerol that takes place in the endoplasmic reticulum. This second route may supplement this pathway. All membrane-localized enzymes are coloured dark green in the image. First, dihydroxyacetone phosphate (or glycerone phosphate) from glycolysis is used by the cytosolic enzyme glycerol-3-phosphate dehydrogenase [NAD(+)] to synthesize sn-glycerol 3-phosphate. Second, the mitochondrial outer membrane enzyme glycerol-3-phosphate acyltransferase esterifies an acyl-group to the sn-1 position of sn-glycerol 3-phosphate to form 1-acyl-sn-glycerol 3-phosphate (lysophosphatidic acid or LPA). Third, the enzyme 1-acyl-sn-glycerol-3-phosphate acyltransferase converts LPA into phosphatidic acid (PA or 1,2-diacyl-sn-glycerol 3-phosphate) by esterifying an acyl-group to the sn-2 position of the glycerol backbone. PA is then transferred to the inner mitochondrial membrane to continue cardiolipin synthesis. Fourth, magnesium-dependent phosphatidate cytidylyltransferase catalyzes the conversion of PA into CDP-diacylglycerol. Fifth, CDP-diacylglycerol--glycerol-3-phosphate 3-phosphatidyltransferase synthesizes phosphatidylglycerophosphate (PGP). Sixth, phosphatidylglycerophosphatase and protein-tyrosine phosphatase dephosphorylates PGP to form phosphatidylglycerol (PG). Last, cardiolipin synthase catalyzes the synthesis of cardiolipin by transferring a phosphatidyl group from a second CDP-diacylglycerol to PG. It requires a divalent metal cation cofactor.

Reactions among these elements:
1. Dihydroxyacetone phosphate + NADH => Glycerol 3-phosphate + NAD; catalyst: Glycerol-3-phosphate dehydrogenase [NAD(+)], cytoplasmic (GPD1)
2. Isotridecanoyl-CoA + Glycerol 3-phosphate => Coenzyme A + LysoPA(i-13:0/0:0); catalyst: Glycerol-3-phosphate acyltransferase (GPAM)

Proteins:
Glycerol-3-phosphate dehydrogenase [NAD(+)], cytoplasmic (GPD1, P21695); 1-Acyl-sn-glycerol-3-phosphate acyltransferase epsilon (AGPAT5, Q9NUQ2); Phosphatidate cytidylyltransferase 2 (CDS2, O95674); CDP-diacylglycerol--glycerol-3-phosphate 3-phosphatidyltransferase, mitochondrial (PGS1, Q32NB8); Phosphatidylglycerophosphatase and protein-tyrosine phosphatase 1 (PTPMT1, Q8WUK0); Cardiolipin synthase (CRLS1, Q9UJA2); Glycerol-3-phosphate acyltransferase

Genes in the diagram:
GPAM

Metabolites:
Coenzyme A; Cytidine monophosphate; Cytidine triphosphate; Dihydroxyacetone phosphate; Glycerol 3-phosphate; Hydrogen Ion; Isotridecanoyl-CoA; LysoPA(i-13:0/0:0); NAD; NADH; Pentadecanoyl-CoA; PG(16:0/16:0); Phosphate; Pyrophosphate; Water

References:
PMID 16678169, PMID 21173190, PMID 22409430, PMID 16460752, PMID 24549054, PMID 7772607, PMID 14702039, PMID 17974005